One subsystem of Clostridium beijerinckii NCIMB 8052 (cgj-tang/MAMBO_MCMC_run), a genome-scale metabolic model of Clostridium beijerinckii NCIMB 8052: 13 reactions and 18 genes.
The model file names no subsystems; reactions are grouped by the subsystem or pathway that their identifiers have in BiGG, VMH, KEGG or MetaCyc, so a group may be only a fragment of its pathway.

reaction | equation | compartment | EC | gene rule | PMID
formimidoylglutamase | N-Formimidoyl-L-glutamate + H2O + H+ => Formamide + L-glutamate(1-) | cytosol | 3.5.3.8 | g.689.peg.172 [g5] | -
histidinol-phosphatase | H2O + L-Histidinol phosphate => L-Histidinol + phosphate | cytosol | 3.1.3.15 | 290402.34.peg.2083 [g652] | -
histidinol dehydrogenase | H2O + L-Histidinol + 2 NAD+ => 3 H+ + L-histidine + 2 NADH | cytosol | 1.1.1.23 | 290402.34.peg.1307 [g649] or 290402.34.peg.1314 [g650] | -
L-histidinol:NAD+ oxidoreductase | L-Histidinol + NAD+ <=> H+ + L-Histidinal + NADH | cytosol | - | g.689.peg.431 [g651] or g.689.peg.431 [g651] | -
L-histidinal:NAD+ oxidoreductase | H2O + L-Histidinal + NAD+ => 2 H+ + L-histidine + NADH | cytosol | - | g.689.peg.431 [g651] or g.689.peg.431 [g651] | -
Imidazole acetaldeyde dehydrogenase | H2O + imidazole-4-acetaldehyde + NAD+ => 2 H+ + imidazol-4-ylacetate + NADH | cytosol | 1.2.1.3 | g.689.peg.1637 [g55] or g.689.peg.5066 [g56] | -
phosphoribosylpyrophosphate synthetase | ATP + alpha-D-Ribose 5-phosphate <=> AMP + H+ + 5-Phospho-alpha-D-ribose 1-diphosphate | cytosol | 2.7.6.1 | g.689.peg.1018 [g925] or g.689.peg.5276 [g926] or g.689.peg.1260 [g927] | -
ATP phosphoribosyltransferase | ATP + 5-Phospho-alpha-D-ribose 1-diphosphate => Diphosphate + 1-(5-Phosphoribosyl)-ATP | cytosol | 2.4.2.17 | 290402.34.peg.1305 [g248] or 290402.34.peg.1306 [g249] or 290402.34.peg.1311 [g250] | -
phosphoribosyl-ATP pyrophosphatase | H2O + 1-(5-Phosphoribosyl)-ATP => H+ + Diphosphate + 1-(5-Phosphoribosyl)-AMP | cytosol | 3.6.1.31 | g.689.peg.85 [g919] and g.689.peg.353 [g918] | -
phosphoribosyl-AMP cyclohydrolase | H2O + 1-(5-Phosphoribosyl)-AMP => 1-(5-Phosphoribosyl)-5-[(5-phosphoribosylamino)methylideneamino]imidazole-4-carboxamide | cytosol | 3.5.4.19 | g.689.peg.353 [g918] and g.689.peg.85 [g919] | -
1-(5-phosphoribosyl)-5-[(5-phosphoribosylamino)methylideneamino)imidazole-4-carboxamide isomerase | 1-(5-Phosphoribosyl)-5-[(5-phosphoribosylamino)methylideneamino]imidazole-4-carboxamide <=> 5-[(5-phospho-1-deoxyribulos-1-ylamino)methylideneamino]-1-(5-phosphoribosyl)imidazole-4-carboxamide | cytosol | 5.3.1.16 | g.689.peg.637 [g922] | -
Imidazole-glycerol-3-phosphate synthase | L-glutamine + 5-[(5-phospho-1-deoxyribulos-1-ylamino)methylideneamino]-1-(5-phosphoribosyl)imidazole-4-carboxamide => 5-Amino-1-(5-Phospho-D-ribosyl)imidazole-4-carboxamide + D-erythro-1-(Imidazol-4-yl)glycerol 3-phosphate + L-glutamate(1-) + H+ | cytosol | 2.4.2.- | 290402.34.peg.1310 [g667] | -
imidazoleglycerol-phosphate dehydratase | D-erythro-1-(Imidazol-4-yl)glycerol 3-phosphate => H2O + 3-(Imidazol-4-yl)-2-oxopropyl phosphate | cytosol | 4.2.1.19 | 290402.34.peg.1309 [g668] | -

Subsystem: Histidine metabolism